Lysine biosynthesis in Staphylococcus aureus subsp. aureus T0131
Subsystem of 1006543.3 (emmamglass/PATHGENN), a genome-scale metabolic model of Staphylococcus aureus subsp. aureus T0131. It holds 10 reactions and 15 genes.
The model file names no subsystems; reactions are grouped by the subsystem or pathway that their identifiers have in BiGG, VMH, KEGG or MetaCyc, so a group may be only a fragment of its pathway.
Gene identifiers with a prefix, such as sau:SA1229, appear to be sequence matches in KEGG and can belong to other species.

1. Acetyl-CoA:L-2,3,4,5-tetrahydrodipicolinate N2-acetyltransferase (rxn03030_c), EC 2.3.1.89
   tetrahydrodipicolinate + H2O + Acetyl-CoA <-> L-2-Acetamido-6-oxopimelate + CoA  (cytosol)
   Genes: sau:SA1229

2. Acetyl-L,L-diaminopimelate aminotransferase (rxn03086_c), EC 2.6.1.-
   2-Oxoglutarate + N-acetyl-LL-2,6-diaminopimelate <-> L-Glutamate + L-2-Acetamido-6-oxopimelate  (cytosol)
   Genes: sac:SACOL1058

3. 2-Aminoadipic Aminotransferase (rxn17384_c), EC 2.6.1.39
   2-Oxoglutarate + L-2-Aminoadipate <-> 2-Oxoadipate + L-Glutamate  (cytosol)
   Genes: cad:Curi_c14420 or cazo:G3A45_01270

4. N-Succinyl-LL-2,6-diaminoheptanedioate amidohydrolase (rxn01973_c), EC 3.5.1.18
   N-Succinyl-L-2,6-diaminopimelate + H2O <-> Succinate + LL-2,6-Diaminopimelate  (cytosol)
   Genes: sau:SA1572 or lpak:GDS87_09875 or sao:SAOUHSC_02244

5. N6-Acetyl-LL-2,6-diaminoheptanedioate amidohydrolase (rxn01972_c), EC 3.5.1.47
   N-acetyl-LL-2,6-diaminopimelate + H2O <-> LL-2,6-Diaminopimelate + Acetate  (cytosol)
   Genes: roc:HF520_15070

6. DAP-decarboxylase (rxn27788_c), EC 4.1.1.20
   meso-2,6-Diaminopimelate + H+ -> CO2 + L-Lysine  (cytosol)
   Genes: sau:SA1232 or mdn:JT25_023180

7. (S)-2,3,4,5-tetrahydropyridine-2,6-dicarboxylate:NAD(P)+ oxidoreductase (rxn27816_c), EC 1.3.1.26
   NAD + tetrahydrodipicolinate <-> Dihydrodipicolinate + NADH + H+  (cytosol)
   Genes: sac:SACOL1431

8. (S)-2,3,4,5-tetrahydropyridine-2,6-dicarboxylate:NAD(P)+ oxidoreductase (rxn27815_c), EC 1.3.1.26
   NADP + tetrahydrodipicolinate <-> NADPH + H+ + Dihydrodipicolinate  (cytosol)
   Genes: sac:SACOL1431

9. Udp-N-Acetylmuramoyl-L-Alanyl-D-Glutamate:(L)-Meso-2,6-Diaminoheptanedioate Gamma-Ligase (Adp-Forming) (rxn02011_c), EC 6.3.2.13
   ATP + meso-2,6-Diaminopimelate + UDP-N-acetylmuramoyl-L-alanyl-D-glutamate -> UDP-N-acetylmuramoyl-L-alanyl-D-gamma-glutamyl-meso-2-6-diaminopimelate + ADP + Phosphate + H+  (cytosol)

10. UDP-N-acetylmuramoyl-L-alanyl-D-glutamyl-meso-2,6-diaminopimeloyl-D-alanyl-D-alanine synthetase (rxn13914_c), EC 6.3.2.10, 6.3.2.15
   UDP-N-acetylmuramoyl-L-alanyl-D-gamma-glutamyl-meso-2-6-diaminopimelate + ATP + Ala-Ala <-> UDP-N-acetylmuramoyl-L-alanyl-D-glutamyl-6-carboxy-L-lysyl-D-alanyl- D-alanine + ADP + Phosphate + H+  (cytosol)
   Genes: halk:CUU95_12670 or slac:SKTS_14590 or sax:USA300HOU_2077 or hmo:HM1_1592

Genes: sau:SA1229, sau:SA1572, lpak:GDS87_09875, sao:SAOUHSC_02244, halk:CUU95_12670, slac:SKTS_14590, sax:USA300HOU_2077, hmo:HM1_1592, roc:HF520_15070, sac:SACOL1058, cad:Curi_c14420, cazo:G3A45_01270, sau:SA1232, mdn:JT25_023180, sac:SACOL1431